# Carbon metabolism - Streptomyces griseoaurantiacus
KEGG pathway sgrs01200
Organism: Streptomyces griseoaurantiacus (Prokaryotes > Bacteria > Actinomycetota > Streptomyces)
Derived from the reference map by orthology, which does not show that the pathway is active here.
Only part of this genome's gene assignments is listed here.
Class: Pathway map

Pentose phosphate pathway, oxidative phase, glucose-6P => ribulose-5P (module M00006, complete in this genome)
1. beta-D-Glucose 6-phosphate => D-Glucono-1,5-lactone 6-phosphate. beta-D-Glucose 6-phosphate + NADP+ <=> D-Glucono-1,5-lactone 6-phosphate + NADPH + H+ (R02736, EC 1.1.1.363, 1.1.1.49). Catalysed by glucose-6-phosphate 1-dehydrogenase: zwf (V9K83_05025), zwf (V9K83_25180). Alternatively: beta-D-Glucose 6-phosphate + NAD+ <=> D-Glucono-1,5-lactone 6-phosphate + NADH + H+ (R10907, EC 1.1.1.363). Catalysed by glucose-6-phosphate 1-dehydrogenase: zwf.
2. D-Glucono-1,5-lactone 6-phosphate => 6-Phospho-D-gluconate. D-Glucono-1,5-lactone 6-phosphate + H2O <=> 6-Phospho-D-gluconate (R02035, EC 3.1.1.31). Catalysed by 6-phosphogluconolactonase: pgl (V9K83_25170).
3. 6-Phospho-D-gluconate => D-Ribulose 5-phosphate. 6-Phospho-D-gluconate + NADP+ <=> D-Ribulose 5-phosphate + CO2 + NADPH + H+ (R01528, EC 1.1.1.44). Catalysed by 6-phosphogluconate dehydrogenase: gndA (V9K83_04010), gnd (V9K83_05040), gnd (V9K83_16370). Alternatively: 6-Phospho-D-gluconate + NAD+ <=> D-Ribulose 5-phosphate + CO2 + NADH + H+ (R10221, EC 1.1.1.343). Catalysed by 6-phosphogluconate dehydrogenase: gndA, gnd.

Pentose phosphate pathway, non-oxidative phase, fructose-6P => ribose-5P (module M00007, complete in this genome)
1. D-Fructose 6-phosphate + D-Glyceraldehyde 3-phosphate <=> D-Erythrose 4-phosphate + D-Xylulose 5-phosphate (R01067, EC 2.2.1.1). Catalysed by transketolase: V9K83_05600.
2. D-Erythrose 4-phosphate + D-Fructose 6-phosphate <=> Sedoheptulose 7-phosphate + D-Glyceraldehyde 3-phosphate. Sedoheptulose 7-phosphate + D-Glyceraldehyde 3-phosphate <=> D-Erythrose 4-phosphate + D-Fructose 6-phosphate (R08575, EC 2.2.1.2). Catalysed by transaldolase: tal (V9K83_05020), tal (V9K83_25185).
3. Sedoheptulose 7-phosphate + D-Glyceraldehyde 3-phosphate <=> D-Ribose 5-phosphate + D-Xylulose 5-phosphate (R01641, EC 2.2.1.1). Catalysed by transketolase: V9K83_05600.
4. D-Xylulose 5-phosphate <=> D-Ribulose 5-phosphate. D-Ribulose 5-phosphate <=> D-Xylulose 5-phosphate (R01529, EC 5.1.3.1). Catalysed by ribulose-phosphate 3-epimerase: rpe (V9K83_27310).
5. D-Ribulose 5-phosphate <=> D-Ribose 5-phosphate. Reaction R01056.

Glycine cleavage system (module M00621, complete in this genome)
1. Glycine + Lipoylprotein <=> [Protein]-S8-aminomethyldihydrolipoyllysine + CO2 (R03425, EC 1.4.4.2). Catalysed by glycine cleavage system P protein (glycine dehydrogenase): gcvP (V9K83_27700).
2. [Protein]-S8-aminomethyldihydrolipoyllysine + Tetrahydrofolate <=> Dihydrolipoylprotein + 5,10-Methylenetetrahydrofolate + Ammonia (R04125, EC 2.1.2.10). Catalysed by glycine cleavage system T protein (aminomethyltransferase): gcvT (V9K83_09265).
3. Dihydrolipoylprotein => Lipoylprotein. Dihydrolipoylprotein + NAD+ <=> Lipoylprotein + NADH + H+ (R03815, EC 1.8.1.4). Catalysed by dihydrolipoyl dehydrogenase: lpdA (V9K83_24035).
4. From the substrate of step 2: Glycine + Tetrahydrofolate => Ammonia + 5,10-Methylenetetrahydrofolate. Glycine + Tetrahydrofolate + NAD+ <=> 5,10-Methylenetetrahydrofolate + Ammonia + CO2 + NADH + H+ (R01221, EC 1.4.1.27). Catalysed by glycine cleavage system P protein (glycine dehydrogenase): gcvP; dihydrolipoyl dehydrogenase: lpdA; glycine cleavage system T protein (aminomethyltransferase): gcvT; glycine cleavage system H protein: gcvH (V9K83_09270).

Serine biosynthesis, glycerate-3P => serine (module M00020, complete in this genome)
1. 3-Phospho-D-glycerate => 3-Phosphonooxypyruvate. 3-Phospho-D-glycerate + NAD+ <=> 3-Phosphonooxypyruvate + NADH + H+ (R01513, EC 1.1.1.95). Catalysed by D-3-phosphoglycerate dehydrogenase / 2-oxoglutarate reductase: serA (V9K83_08995).
2. 3-Phosphonooxypyruvate => O-Phospho-L-serine. O-Phospho-L-serine + 2-Oxoglutarate <=> 3-Phosphonooxypyruvate + L-Glutamate (R04173, EC 2.6.1.52). Catalysed by phosphoserine aminotransferase: serC (V9K83_18610).
3. O-Phospho-L-serine => L-Serine. O-Phospho-L-serine + H2O <=> L-Serine + Orthophosphate (R00582, EC 3.1.3.3). Catalysed by phosphoserine phosphatase: serB (V9K83_25655).

C4-dicarboxylic acid cycle, NADP - malic enzyme type (module M00172, partly present)
1. Phosphoenolpyruvate => Oxaloacetate. Orthophosphate + Oxaloacetate <=> H2O + Phosphoenolpyruvate + CO2 (R00345, EC 4.1.1.31). Catalysed by phosphoenolpyruvate carboxylase: ppc (V9K83_19555).
2. Oxaloacetate <=> (S)-Malate. Reaction R00343.
3. (S)-Malate <=> Pyruvate + CO2. Reaction R00216.
4. Pyruvate => Phosphoenolpyruvate. ATP + Pyruvate + Orthophosphate <=> AMP + Phosphoenolpyruvate + Diphosphate (R00206, EC 2.7.9.1). Catalysed by pyruvate, orthophosphate dikinase: ppdK (V9K83_03550), ppdK (V9K83_22670).

Further reactions
(S)-Methylmalonyl-CoA => (R)-Methylmalonyl-CoA. (R)-Methylmalonyl-CoA <=> (S)-Methylmalonyl-CoA (R02765, EC 5.1.99.1). Catalysed by methylmalonyl-CoA/ethylmalonyl-CoA epimerase: mce (V9K83_09705).
Succinate <=> Fumarate. Quinone + Succinate <=> Hydroquinone + Fumarate (R02164, EC 1.3.5.1). Catalysed by succinate dehydrogenase flavoprotein subunit: V9K83_03800.
Succinate <=> Succinyl-CoA. ATP + Succinate + CoA <=> ADP + Orthophosphate + Succinyl-CoA (R00405, EC 6.2.1.5). Catalysed by succinyl-CoA synthetase alpha subunit: sucD (V9K83_12640); succinyl-CoA synthetase beta subunit: sucC (V9K83_12645).
(2S)-Ethylmalonyl-CoA <=> (2R)-Ethylmalonyl-CoA (R09979, EC 5.1.99.1). Catalysed by methylmalonyl-CoA/ethylmalonyl-CoA epimerase: mce.
D-Glyceraldehyde 3-phosphate <=> Glycerone phosphate (R01015, EC 5.3.1.1). Catalysed by triosephosphate isomerase (TIM): tpiA (V9K83_25150).
D-Fructose 1,6-bisphosphate => D-Fructose 6-phosphate. D-Fructose 1,6-bisphosphate + H2O <=> D-Fructose 6-phosphate + Orthophosphate (R00762, EC 3.1.3.11). Catalysed by fructose-1,6-bisphosphatase II: glpX (V9K83_11580).
alpha-D-Glucose => alpha-D-Glucose 6-phosphate. ATP + alpha-D-Glucose <=> ADP + alpha-D-Glucose 6-phosphate (R01786, EC 2.7.1.2). Catalysed by glucokinase: V9K83_00575.
alpha-D-Glucose 6-phosphate <=> D-Fructose 6-phosphate (R13199, EC 5.3.1.9). Catalysed by glucose-6-phosphate isomerase: pgi (V9K83_05035), pgi (V9K83_25165).
2-Phospho-D-glycerate <=> Phosphoenolpyruvate. 2-Phospho-D-glycerate <=> Phosphoenolpyruvate + H2O (R00658, EC 4.2.1.11). Catalysed by enolase 1/2/3: eno (V9K83_19695).
Phosphoenolpyruvate => Pyruvate. ATP + Pyruvate <=> ADP + Phosphoenolpyruvate (R00200, EC 2.7.1.40). Catalysed by pyruvate kinase: pyk (V9K83_09575), pyk (V9K83_24850).
Hydrogen peroxide => Oxygen. 2 Hydrogen peroxide <=> Oxygen + 2 H2O (R00009, EC 1.11.1.6). Catalysed by catalase: V9K83_04465, V9K83_10725.
Glycine => L-Serine. 5,10-Methylenetetrahydrofolate + Glycine + H2O <=> Tetrahydrofolate + L-Serine (R00945, EC 2.1.2.1). Catalysed by glycine hydroxymethyltransferase: V9K83_12525.
Acetyl phosphate <=> Acetyl-CoA. Acetyl-CoA + Orthophosphate <=> CoA + Acetyl phosphate (R00230, EC 2.3.1.8). Catalysed by phosphate acetyltransferase: pta (V9K83_09565).
5,10-Methylenetetrahydrofolate => 5-Methyltetrahydrofolate. 5-Methyltetrahydrofolate + NAD+ <=> 5,10-Methylenetetrahydrofolate + NADH + H+ (R07168, EC 1.5.1.54). Catalysed by methylenetetrahydrofolate reductase (NADH): metF (V9K83_24430).
3-Oxopropanoate => Acetyl-CoA. 3-Oxopropanoate + CoA + NAD+ <=> Acetyl-CoA + CO2 + NADH + H+ (R00705, EC 1.2.1.18, 1.2.1.27). Catalysed by malonate-semialdehyde dehydrogenase (acetylating) / methylmalonate-semialdehyde dehydrogenase: V9K83_02320.
3-Oxopropanoate => Acetyl-CoA. 3-Oxopropanoate + CoA + NADP+ <=> Acetyl-CoA + CO2 + NADPH + H+ (R00706, EC 1.2.1.18). Catalysed by malonate-semialdehyde dehydrogenase (acetylating) / methylmalonate-semialdehyde dehydrogenase: V9K83_02320.
2-Dehydro-3-deoxy-6-phospho-D-gluconate <=> D-Glyceraldehyde 3-phosphate + Pyruvate (R05605, EC 4.1.2.14). Catalysed by 2-dehydro-3-deoxyphosphogluconate aldolase / (4S)-4-hydroxy-2-oxoglutarate aldolase: eda (V9K83_23440).
Oxaloacetate + Acetyl-CoA <=> Citrate. Citrate + CoA <=> Acetyl-CoA + H2O + Oxaloacetate (R00351, EC 2.3.3.1). Catalysed by citrate synthase: V9K83_18720.
(S)-Malate <=> Acetyl-CoA + Glyoxylate. (S)-Malate + CoA <=> Acetyl-CoA + H2O + Glyoxylate (R00472, EC 2.3.3.9). Catalysed by malate synthase: aceB (V9K83_06040).
Pyruvate => Acetyl-CoA. Pyruvate + CoA + NAD+ <=> Acetyl-CoA + CO2 + NADH + H+ (R00209, EC 1.2.1.104). Catalysed by pyruvate dehydrogenase E1 component: aceE (V9K83_23125), aceE (V9K83_24020); dihydrolipoyl dehydrogenase: lpdA; pyruvate dehydrogenase E2 component (dihydrolipoyllysine-residue acetyltransferase): sucB (V9K83_24030).
Crotonoyl-CoA => Butanoyl-CoA. Butanoyl-CoA + NADP+ <=> Crotonoyl-CoA + NADPH + H+ (R09738, EC 1.3.1.86). Catalysed by crotonyl-CoA reductase: ccrA (V9K83_05690).
2-Oxoglutarate => Succinyl-CoA. 2-Oxoglutarate + CoA + NAD+ <=> Succinyl-CoA + CO2 + NADH + H+ (R08549, EC 1.2.1.105). Catalysed by dihydrolipoyl dehydrogenase: lpdA.
alpha-D-Glucose 6-phosphate <=> beta-D-Fructose 6-phosphate (R02740, EC 5.3.1.9). Catalysed by glucose-6-phosphate isomerase: pgi.
Formate => CO2. Formate + NAD+ <=> H+ + CO2 + NADH (R00519, EC 1.17.1.9). Catalysed by formate dehydrogenase major subunit: fdh (V9K83_02635).

Modules complete in this genome
Serine biosynthesis, glycerate-3P => serine (M00020)
Citrate cycle, first carbon oxidation, oxaloacetate => 2-oxoglutarate (M00010)
Citrate cycle, second carbon oxidation, 2-oxoglutarate => oxaloacetate (M00011)
Glycolysis, core module involving three-carbon compounds (M00002)
Pentose phosphate pathway, oxidative phase, glucose-6P => ribulose-5P (M00006)
Glycolysis (Embden-Meyerhof pathway), glucose => pyruvate (M00001)
Pentose phosphate pathway, non-oxidative phase, fructose-6P => ribose-5P (M00007)
Glycine cleavage system (M00621)
Phosphate acetyltransferase-acetate kinase pathway, acetyl-CoA => acetate (M00579)
Pyruvate oxidation, pyruvate => acetyl-CoA (M00307)
